SRR9220187.asm1 (Gibbons-Lab/2021_microbiome_course_data): Transport, ABC system
Organism: an organism or community that the file does not name
6 reactions and 9 genes.
The model file names no subsystems; reactions are grouped by the subsystem or pathway that their identifiers have in BiGG, VMH, KEGG or MetaCyc, so a group may be only a fragment of its pathway.

reaction | equation | compartment | EC | gene rule | PMID
4ABUTabcpp: GABA transport via ABC system  periplasm | 4-Aminobutanoate [periplasm] + ATP [cytosol] + H2O [cytosol] -> 4-Aminobutanoate [cytosol] + ADP [cytosol] + H+ [cytosol] + Phosphate [cytosol] | several | - | k141_29_2 | -
5APTNabcpp: D amino valeric acid transport via ABC system  periplasm | 5-Aminopentanoate [periplasm] + ATP [cytosol] + H2O [cytosol] -> 5-Aminopentanoate [cytosol] + ADP [cytosol] + H+ [cytosol] + Phosphate [cytosol] | several | - | k141_20_4 and k141_20_5 and k141_20_6 and k141_20_7 | -
ALAGLUabcpp: L Alaninylglutamate  LalaLglu  transport via ABC system  periplasm | L-alanine-L-glutamate [periplasm] + ATP [cytosol] + H2O [cytosol] -> L-alanine-L-glutamate [cytosol] + ADP [cytosol] + H+ [cytosol] + Phosphate [cytosol] | several | - | k141_102_52 and k141_102_53 and k141_102_54 | -
PACALtabcpp: Phenylacetaldehyde transport via ABC system  periplasm | ATP [cytosol] + H2O [cytosol] + Phenylacetaldehyde [periplasm] -> ADP [cytosol] + H+ [cytosol] + Phenylacetaldehyde [cytosol] + Phosphate [cytosol] | several | - | k141_140_49 | -
PEAtabcpp: Phenyl ethylamine transport via ABC system  periplasm | ATP [cytosol] + H2O [cytosol] + Phenethylamine [periplasm] -> ADP [cytosol] + H+ [cytosol] + Phenethylamine [cytosol] + Phosphate [cytosol] | several | - | k141_140_49 | -
UREAabcpp: Urea transport via ABC system (periplasm) | ATP [cytosol] + H2O [cytosol] + Urea [periplasm] -> ADP [cytosol] + H+ [cytosol] + Phosphate [cytosol] + Urea [cytosol] | several | - | k141_20_4 and k141_20_6 and k141_20_7 | -

Genes: k141_29_2, k141_20_4, k141_20_5, k141_20_6, k141_20_7, k141_102_52, k141_102_53, k141_102_54, k141_140_49